BH (cumbof/muODE): IMPSYN-HIGH-HCO3
Organism: an organism or community that the file does not name
4 reactions and 3 genes.

1. N6-(1,2-dicarboxyethyl)AMP AMP-lyase (fumarate-forming), EC 4.3.2.2
   Adenylosuccinate ⇌ AMP + Fumarate  (cytosol)
   Genes: CP136423_1_2340

2. 1-(5'-Phosphoribosyl)-5-amino-4-(N-succinocarboxamide)-imidazole AMP-lyase, EC 4.3.2.2
   SAICAR ⇌ H+ + Fumarate + AICAR  (cytosol)
   Genes: CP136423_1_2340

3. NCAIR synthetase and NCAIR mutase
   ATP + H2CO3 + AIR → Phosphate + H+ + ADP + 5'-Phosphoribosyl-4-carboxy-5-aminoimidazole  (cytosol)
   Genes: CP136423_1_2846

4. 1-(5-Phosphoribosyl)-5-amino-4-carboxyimidazole:L-aspartate ligase (ADP-forming), EC 6.3.2.6
   ATP + L-Aspartate + 5'-Phosphoribosyl-4-carboxy-5-aminoimidazole → Phosphate + H+ + ADP + SAICAR  (cytosol)
   Genes: CP136423_1_2341